L-lysine degradation X in Serinicoccus marinus
Subsystem of Serinicoccus-marinus (paromita98/RECONSTRUCTION-OF-GENOME-SCALE-METABOLIC-MODEL), a genome-scale metabolic model of Serinicoccus marinus. It holds 7 reactions and 8 genes.

- 2 H+ + NADH + beta-Alanine ⇌ H2O + NAD + 3-Aminopropanal in the cytosol. 3-aminopropanal:NAD+ oxidoreductase (EC 1.2.1.5), encoded by NZ_CP043808_1_1169361_1170830 or NZ_CP043808_1_118565_117186 or NZ_CP043808_1_1243230_1244666. KEGG R00904; MetaNetX MNXR95748.
- 2-Oxoglutarate + Putrescine → L-Glutamate + 4-Aminobutanal in the cytosol. putrescine:2-oxoglutarate aminotransferase (EC 2.6.1.82), encoded by NZ_CP043808_1_1075471_1076667 or NZ_CP043808_1_2560358_2559165. KEGG R01155; MetaNetX MNXR103337.
- 2-Oxoglutarate + 5-Aminopentanoate ⇌ L-Glutamate + 5-Oxopentanoate in the cytosol. 5-Aminopentanoate:2-oxoglutarate aminotransferase (EC 2.6.1.48), encoded by NZ_CP043808_1_1075450_1076652. KEGG R02274; MetaNetX MNXR95904.
- H2O + NAD + 5-Oxopentanoate ⇌ 2 H+ + NADH + Glutarate in the cytosol. glutarate-semialdehyde:NAD+ oxidoreductase (EC 1.2.1.20), encoded by NZ_CP043808_1_1169361_1170830 or NZ_CP043808_1_118565_117198 or NZ_CP043808_1_1233613_1234986 or NZ_CP043808_1_1243230_1244666. KEGG R02401; MetaNetX MNXR102248.
- H2O + NAD + 4-Aminobutanal → 2 H+ + NADH + GABA in the cytosol. 4-aminobutanal:NAD+ 1-oxidoreductase (EC 1.2.1.3, 1.1.1.70), encoded by NZ_CP043808_1_1169361_1170830 or NZ_CP043808_1_118565_117198 or NZ_CP043808_1_1243230_1244666. KEGG R02549; MetaNetX MNXR95191.
- 4-Aminobutanal ⇌ H2O + 1-Pyrroline in the cytosol. rxn05118 (EC 2.6.1.82), encoded by NZ_CP043808_1_1075471_1076667 or NZ_CP043808_1_2560358_2559165. KEGG R07408; MetaNetX MNXR103470.
- 2 H2O + NAD + 1-Pyrroline → 2 H+ + NADH + GABA in the cytosol. 1-pyrroline dehydrogenase (EC 1.2.1.19, 1.5.1.35), encoded by NZ_CP043808_1_1169361_1170830 or NZ_CP043808_1_118565_117198 or NZ_CP043808_1_1243230_1244666. MetaNetX MNXR114986.